RA11 (SystemsBioinformatics/pub-data): anhydromuropeptides recycling
Organism: Pseudomonas putida KT2440
8 reactions and 9 genes.

1. N-acetyl-anhydromuramyl-L-alanine amidase;anhydro-N-acetylmuramoyl-L-alanine amidase, EC 3.5.1.28
   GlcNAc-1,6-anhMurNAc-L-Ala-gamma-D-Glu-DAP-D-Ala + H2O -> N-acetyl-beta-D-glucosamine(anhydrous)-N-acetylmuramate + L-alanyl-gamma-D-glutamyl-meso-2,6-diaminopimeloyl-D-alanine  (system)
   Genes: PP_0130 or PP_0789

2. glcNAc-1,6-anhMurNAcaminidase, EC 3.2.1.52
   N-acetyl-beta-D-glucosamine(anhydrous)-N-acetylmuramate + H2O -> 1,6-anhydro-N-acetyl-beta-muramate + N-acetyl-beta-D-glucosamine  (system)
   Genes: PP_2145

3. anhydro-N-acetylmuramic acid kinase, EC 2.7.1.170
   ATP + 1,6-anhydro-N-acetyl-beta-muramate + H2O -> ADP + N-acetyl-beta-muramate 6-phosphate + H+  (system)
   Genes: PP_0434

4. murein LD-carboxypeptidase;L,D-carboxypeptidase, EC 3.4.17.13
   L-alanyl-gamma-D-glutamyl-meso-2,6-diaminopimeloyl-D-alanine + H2O -> D-alanine + L-alanyl-gamma-D-glutamyl-meso-diaminopimelate  (system)
   Genes: PP_1669 or PP_4799

5. UDP-N-acetylmuramate:L-alanyl-gamma-D-glutamyl-meso-diaminopimelate ligase, EC 6.3.2.45
   ATP + L-alanyl-gamma-D-glutamyl-meso-diaminopimelate + UDP-N-acetyl-alpha-D-muramate -> ADP + H+ + phosphate + UDP-N-acetyl-alpha-D-muramoyl-L-alanyl-gamma-D-glutamyl-meso-2,6-diaminopimelate  (system)
   Genes: PP_0547

6. phosphoglucosamine mutase, EC 5.4.2.10
   D-Glucosamine phosphate <-> D-glucosamine 1-phosphate  (system)
   Genes: PP_4716

7. glucosamine-1-phosphate acetyltransferase, EC 2.3.1.157
   acetyl-CoA + D-glucosamine 1-phosphate -> CoA + N-acetyl-alpha-D-glucosamine 1-phosphate + H+  (system)
   Genes: PP_5411

8. UDP-N-acetylglucosamine pyrophosphorylase;N-acetylglucosamine-1-phosphate uridyltransferase;N-acetylglucosamine-1-phosphate uridylyltransferase, EC 2.7.7.23
   N-acetyl-alpha-D-glucosamine 1-phosphate + H+ + UTP -> diphosphate + UDP-N-acetyl-alpha-D-glucosamine  (system)
   Genes: PP_5411

Genes: PP_5411, PP_1669, PP_4799, PP_0547, PP_2145, PP_0434, PP_0130, PP_0789, PP_4716